AGORA2 Escherichia coli KTE236: Tyrosine metabolism
Organism: Escherichia coli KTE236
9 reactions and 23 genes.

1. 3, 4-Dihydroxyphenylethyleneglycol:NAD+ Oxidoreductase, EC 1.1.1.1
   3,4-Dihydroxymandelaldehyde + H+ + NADH <=> 3,4-Dihydroxyphenylethyleneglycol + NAD+  (cytosol)
   Genes: WP_000645196.1 or WP_001288713.1 or A197_RS19365 or A197_RS14625 or WP_001362455.1 or A197_RS21885 or A197_RS13315 or WP_001058802.1 or WP_001519241.1 or A197_RS01705

2. Arogenate dehydrogenase (NAD+), EC 1.3.1.43
   L-Arogenate + NAD+ <=> CO2 + NADH + L-tyrosine  (cytosol)
   Genes: 1181780.3.2897_10_23.peg

3. 2-iminoacetate synthase
   S-Adenosyl-L-methionine + NADPH + L-tyrosine <=> 5-Deoxyadenosine + H+ + Iminoglycine + L-methionine + NADP+ + p-Cresol  (cytosol)
   Genes: 1181780.3.4579.peg

4. Tyrosine Transaminase, EC 2.6.1.1, 2.6.1.5, 2.6.1.57, 2.6.1.9
   2-Oxoglutarate + L-tyrosine <=> 3-(4-hydroxyphenyl)pyruvate + L-glutamate  (cytosol)
   Genes: 1181780.3.1530_21.peg or 1181780.3.2283_20.peg or 1181780.3.2940_21.peg or 1181780.3.4159_21.peg or 1181780.3.4650_16.peg or 1181780.3.5010_21.peg or 1181780.3.921_21.peg

5. 4-Hydroxyphenylpyruvate:oxygen oxidoreductase (decarboxylating)
   2 3-(4-hydroxyphenyl)pyruvate + O2 => 2 4-hydroxyphenylacetate + 2 CO2  (cytosol)
   Genes: WP_000815339.1

6. 3-Maleylpyruvate cis-trans-isomerase
   Maleylpyruvate <=> 3-Fumarylpyruvate  (cytosol)
   Genes: WP_000861334.1

7. prephenate dehydrogenase, EC 1.3.1.12
   NAD+ + Prephenate => 3-(4-hydroxyphenyl)pyruvate + CO2 + NADH  (cytosol)
   Genes: 1181780.3.2897_10_23.peg

8. PrephenateNADP+ oxidoreductase(decarboxylating), EC 1.3.1.13
   NADP+ + Prephenate => 3-(4-hydroxyphenyl)pyruvate + CO2 + NADPH  (cytosol)
   Genes: A197_RS07030

9. Tyramine:Oxygen Oxidoreductase (Deaminating) (Flavin-Containing) (Cytosol), EC 1.4.3.21, 1.4.3.4, 1.4.9.2, 1.4.99.4
   H2O + O2 + Tyramine => (4-hydroxyphenyl)acetaldehyde + Hydrogen peroxide + Ammonium  (cytosol)
   Genes: A197_RS13775

Genes: 1181780.3.4579.peg, WP_000645196.1, WP_001288713.1, A197_RS19365, A197_RS14625, WP_001362455.1, A197_RS21885, A197_RS13315, WP_001058802.1, WP_001519241.1, A197_RS01705, WP_000815339.1, 1181780.3.2897_10_23.peg, WP_000861334.1, A197_RS07030, A197_RS13775, 1181780.3.1530_21.peg, 1181780.3.2283_20.peg, 1181780.3.2940_21.peg, 1181780.3.4159_21.peg, 1181780.3.4650_16.peg, 1181780.3.5010_21.peg, 1181780.3.921_21.peg